Cardiolipin Biosynthesis CL(16:1(11Z)/16:1(11Z)/18:0/18:1(9Z)) (PW012659)

Organism: Saccharomyces cerevisiae S288C
Source: YMDB

Reactions of these enzymes among the pathway's metabolites
1. PA(16:1(11Z)/16:1(11Z)) + Hydrogen Ion + Cytidine triphosphate => Pyrophosphate + CDP-DG(16:1(11Z)/16:1(11Z)); enzyme: Phosphatidate cytidylyltransferase (CDS1), Phosphatidate cytidylyltransferase, mitochondrial (TAM41)
2. CDP-DG(16:1(11Z)/16:1(11Z)) + Glycerol 3-phosphate => PGP(16:1(11Z)/16:1(11Z)) + Hydrogen Ion + Cytidine monophosphate; enzyme: CDP-diacylglycerol--glycerol-3-phosphate 3-phosphatidyltransferase (PGS1)
3. PGP(16:1(11Z)/16:1(11Z)) + Water => Phosphate + PG(16:1(11Z)/16:1(11Z)); enzyme: Phosphatidylglycerophosphatase GEP4, mitochondrial (GEP4)
4. PG(16:1(11Z)/16:1(11Z)) + CDP-DG(18:0/18:1(9Z)) => Cytidine monophosphate + Hydrogen Ion + CL(16:1(11Z)/16:1(11Z)/18:0/18:1(9Z)); enzyme: Cardiolipin synthase (CRD1)
5. CL(16:1(11Z)/16:1(11Z)/18:0/18:1(9Z)) => 1-MLCL(0:0/16:0/16:0/16:0); enzyme: Cld1p (N1P9W4)
6. 2-MLCL(16:0/16:0/16:0/0:0) => CL(16:1(11Z)/16:1(11Z)/18:0/18:1(9Z)); enzyme: Taz1p (N1NWI7)

Proteins
Probable 1-acyl-sn-glycerol-3-phosphate acyltransferase (SLC1, YDL052C, P33333); Glycerol-3-phosphate O-acyltransferase 1 (GPT1, YBL011W, P32784); Glycerol-3-phosphate O-acyltransferase 2 (GPT2, YKR067W, P36148); Lysophospholipid acyltransferase (ALE1, YOR175C, Q08548); CDP-diacylglycerol--glycerol-3-phosphate 3-phosphatidyltransferase (PGS1, YCL004W, P25578); Phosphatidate cytidylyltransferase (CDS1, YBR029C, P38221); Cardiolipin synthase (CRD1, YDL142C, Q07560); Lipase 5 (TGL5, YOR081C, Q12043); Lipase 4 (TGL4, YKR089C, P36165); Phosphatidylglycerophosphatase GEP4, mitochondrial (GEP4, YHR100C, P38812); Taz1p (N1NWI7); Cld1p (N1P9W4); Mitochondrial distribution and morphology protein 35 (MDM35, YKL053C-A, O60200); Mitochondrial distribution and morphology protein 10 (MDM10, YAL010C, P18409); Maintenance of mitochondrial morphology protein 1 (MMM1, YLL006W, P41800); Mitochondrial distribution and morphology protein 34 (MDM34, YGL219C, P53083); Phosphatidate cytidylyltransferase, mitochondrial (TAM41, YGR046W, P53230); Protein UPS1, mitochondrial (UPS1, YLR193C, Q05776); Lysophosphatidic acid:oleoyl-CoA acyltransferase 1 (LOA1, YPR139C, Q06508); Mitochondrial distribution and morphology protein 12 (MDM12, YOL009C, Q92328)

Metabolites
Coenzyme A; Glycerol 3-phosphate; Pyrophosphate; LPA(16:0/0:0); Cytidine triphosphate; Palmityl-CoA; Dihydroxyacetone phosphate; Cytidine monophosphate; NADPH; NADP; hexadec-2-enoyl-CoA; palmitoyl-CoA; hydron; water; phosphate; PA(16:0/16:1(9Z)); CL(16:1(11Z)/16:1(11Z)/18:0/18:1(9Z)); 1-MLCL(0:0/16:0/16:0/16:0); 2-MLCL(16:0/16:0/16:0/0:0); CDP-DG(16:1(11Z)/16:1(11Z)); CDP-DG(18:0/18:1(9Z)); PA(16:1(11Z)/16:1(11Z)); PGP(16:1(11Z)/16:1(11Z)); PG(16:1(11Z)/16:1(11Z)); Glycerone phosphate